One subsystem of EMBL GEMs Sinorhizobium fredii HH103, a genome-scale metabolic model of Sinorhizobium fredii HH103: 127 reactions and 20 genes.
The model file names no subsystems; reactions are grouped by the subsystem or pathway that their identifiers have in BiGG, VMH, KEGG or MetaCyc, so a group may be only a fragment of its pathway.

1. Acyl-(acyl carrier protein):phosphate acyltransferase (C12:0)
   Dodecanoyl-ACP (n-C12:0ACP) + H+ + Phosphate => Acyl carrier protein + Dodecanoly-phosphate (n-C12:0)  (cytosol)
   Genes: WP_037391069.1 or (WP_003531676.1 and WP_037391069.1)

2. Acyl-phosphate:glycerol-3-phosphate acyltransferase (C12:0)
   Dodecanoly-phosphate (n-C12:0) + Glycerol 3-phosphate => 1-dodecanoyl-sn-glycerol 3-phosphate + H+ + Phosphate  (cytosol)
   Genes: WP_014328020.1

3. 1-tetradecanoyl-sn-glycerol 3-phosphate O-acyltransferase (n-C12:0), EC 2.3.1.51
   1-dodecanoyl-sn-glycerol 3-phosphate + Dodecanoyl-ACP (n-C12:0ACP) => Acyl carrier protein + 1,2-didodecanoyl-sn-glycerol 3-phosphate  (cytosol)
   Genes: WP_014327071.1

4. CDP-diacylglycerol synthetase (n-C12:0), EC 2.7.7.41
   CTP + H+ + 1,2-didodecanoyl-sn-glycerol 3-phosphate => CDP-1,2-didodecanoylglycerol + Diphosphate  (cytosol)
   Genes: WP_014327148.1 or WP_014328198.1

5. Phosphatidylglycerol synthase (n-C12:0), EC 2.7.8.5
   CDP-1,2-didodecanoylglycerol + Glycerol 3-phosphate => CMP + H+ + Phosphatidylglycerophosphate (didodecanoyl, n-C12:0)  (cytosol)
   Genes: WP_037391120.1

6. Phosphatidylglycerol phosphate phosphatase (n-C14:0), EC 3.1.3.27
   H2O + Phosphatidylglycerophosphate (didodecanoyl, n-C12:0) => Phosphatidylglycerol (didodecanoyl, n-C12:0) + Phosphate  (cytosol)

7. Phosphatidylserine syntase (n-C12:0), EC 2.7.8.8
   CDP-1,2-didodecanoylglycerol + L-Serine => CMP + H+ + Phosphatidylserine (didodecanoyl, n-C12:0)  (cytosol)

8. Phosphatidylserine decarboxylase (n-C12:0), EC 4.1.1.65
   H+ + Phosphatidylserine (didodecanoyl, n-C12:0) => CO2 + Phosphatidylethanolamine (didodecanoyl, n-C12:0)  (cytosol)
   Genes: WP_014327813.1

9. Phosphatidate phosphatase (n-C12:0)
   H2O + 1,2-didodecanoyl-sn-glycerol 3-phosphate => 1,2-Diacyl-sn-glycerol (didodecanoyl, n-C12:0) + Phosphate  (cytosol)

10. Diacylglycerol kinase (n-C12:0)
   1,2-Diacyl-sn-glycerol (didodecanoyl, n-C12:0) + ATP => ADP + H+ + 1,2-didodecanoyl-sn-glycerol 3-phosphate  (cytosol)
   Genes: WP_080589572.1

11. Acyl-(acyl carrier protein):phosphate acyltransferase (C14:0)
   H+ + Myristoyl-ACP (n-C14:0ACP) + Phosphate => Acyl carrier protein + Tetradecanoyl-phosphate (n-C14:0)  (cytosol)
   Genes: WP_037391069.1 or (WP_003531676.1 and WP_037391069.1)

12. Acyl-phosphate:glycerol-3-phosphate acyltransferase (C14:0)
   Glycerol 3-phosphate + Tetradecanoyl-phosphate (n-C14:0) => 1-tetradecanoyl-sn-glycerol 3-phosphate + H+ + Phosphate  (cytosol)
   Genes: WP_014328020.1

13. 1-tetradecanoyl-sn-glycerol 3-phosphate O-acyltransferase (n-C14:0), EC 2.3.1.51
   1-tetradecanoyl-sn-glycerol 3-phosphate + Myristoyl-ACP (n-C14:0ACP) => Acyl carrier protein + 1,2-ditetradecanoyl-sn-glycerol 3-phosphate  (cytosol)
   Genes: WP_014327071.1

14. CDP-diacylglycerol synthetase (n-C14:0), EC 2.7.7.41
   CTP + H+ + 1,2-ditetradecanoyl-sn-glycerol 3-phosphate => CDP-1,2-ditetradecanoylglycerol + Diphosphate  (cytosol)
   Genes: WP_014327148.1 or WP_014328198.1

15. Phosphatidylglycerol synthase (n-C14:0)
   CDP-1,2-ditetradecanoylglycerol + Glycerol 3-phosphate => CMP + H+ + Phosphatidylglycerophosphate (ditetradecanoyl, n-C14:0)  (cytosol)
   Genes: WP_037391120.1

16. Phosphatidylglycerol phosphate phosphatase (n-C14:0)
   H2O + Phosphatidylglycerophosphate (ditetradecanoyl, n-C14:0) => Phosphatidylglycerol (ditetradecanoyl, n-C14:0) + Phosphate  (cytosol)

17. Phosphatidylserine syntase (n-C14:0)
   CDP-1,2-ditetradecanoylglycerol + L-Serine => CMP + H+ + Phosphatidylserine (ditetradecanoyl, n-C14:0)  (cytosol)

18. Phosphatidylserine decarboxylase (n-C14:0)
   H+ + Phosphatidylserine (ditetradecanoyl, n-C14:0) => CO2 + Phosphatidylethanolamine (ditetradecanoyl, n-C14:0)  (cytosol)
   Genes: WP_014327813.1

19. Phosphatidate phosphatase (n-C14:0)
   H2O + 1,2-ditetradecanoyl-sn-glycerol 3-phosphate => 1,2-Diacyl-sn-glycerol (ditetradecanoyl, n-C14:0) + Phosphate  (cytosol)

20. Diacylglycerol kinase (n-C14:0)
   1,2-Diacyl-sn-glycerol (ditetradecanoyl, n-C14:0) + ATP => ADP + H+ + 1,2-ditetradecanoyl-sn-glycerol 3-phosphate  (cytosol)
   Genes: WP_080589572.1

21. Acyl-(acyl carrier protein):phosphate acyltransferase (C14:1)
   H+ + Phosphate + Cis-tetradec-7-enoyl-[acyl-carrier protein] (n-C14:1) => Acyl carrier protein + Tetradecanoyl-phosphate (n-C14:1)  (cytosol)
   Genes: WP_037391069.1 or (WP_003531676.1 and WP_037391069.1)

22. Acyl-phosphate:glycerol-3-phosphate acyltransferase (C14:1)
   Glycerol 3-phosphate + Tetradecanoyl-phosphate (n-C14:1) => 1-tetradec-7-enoyl-sn-glycerol 3-phosphate + H+ + Phosphate  (cytosol)
   Genes: WP_014328020.1

23. 1-tetradec-7-enoyl-sn-glycerol 3-phosphate O-acyltransferase (n-C14:1), EC 2.3.1.51
   1-tetradec-7-enoyl-sn-glycerol 3-phosphate + Cis-tetradec-7-enoyl-[acyl-carrier protein] (n-C14:1) => Acyl carrier protein + 1,2-ditetradec-7-enoyl-sn-glycerol 3-phosphate  (cytosol)
   Genes: WP_014327071.1

24. CDP-diacylglycerol synthetase (n-C14:1), EC 2.7.7.41
   CTP + H+ + 1,2-ditetradec-7-enoyl-sn-glycerol 3-phosphate => CDP-1,2-ditetradec-7-enoylglycerol + Diphosphate  (cytosol)
   Genes: WP_014327148.1 or WP_014328198.1

25. Phosphatidylglycerol synthase (n-C14:1)
   CDP-1,2-ditetradec-7-enoylglycerol + Glycerol 3-phosphate => CMP + H+ + Phosphatidylglycerophosphate (ditetradec-7-enoyl, n-C14:1)  (cytosol)
   Genes: WP_037391120.1

26. Phosphatidylglycerol phosphate phosphatase (n-C14:1)
   H2O + Phosphatidylglycerophosphate (ditetradec-7-enoyl, n-C14:1) => Phosphatidylglycerol (ditetradec-7-enoyl, n-C14:1) + Phosphate  (cytosol)

27. Phosphatidylserine syntase (n-C14:1)
   CDP-1,2-ditetradec-7-enoylglycerol + L-Serine => CMP + H+ + Phosphatidylserine (ditetradec-7-enoyl, n-C14:1)  (cytosol)

28. Phosphatidylserine decarboxylase (n-C14:1)
   H+ + Phosphatidylserine (ditetradec-7-enoyl, n-C14:1) => CO2 + Phosphatidylethanolamine (ditetradec-7-enoyl, n-C14:1)  (cytosol)
   Genes: WP_014327813.1

29. Phosphatidate phosphatase (n-C14:1)
   H2O + 1,2-ditetradec-7-enoyl-sn-glycerol 3-phosphate => 1,2-Diacyl-sn-glycerol (ditetradec-7-enoyl, n-C14:1) + Phosphate  (cytosol)

30. Diacylglycerol kinase (n-C14:1)
   1,2-Diacyl-sn-glycerol (ditetradec-7-enoyl, n-C14:1) + ATP => ADP + H+ + 1,2-ditetradec-7-enoyl-sn-glycerol 3-phosphate  (cytosol)
   Genes: WP_080589572.1

31. Acyl-(acyl carrier protein):phosphate acyltransferase (C16:0)
   H+ + Palmitoyl-ACP (n-C16:0ACP) + Phosphate => Acyl carrier protein + Hexadecanoyl-phosphate (n-C16:0)  (cytosol)
   Genes: WP_037391069.1 or (WP_003531676.1 and WP_037391069.1)

32. Acyl-phosphate:glycerol-3-phosphate acyltransferase (C16:0)
   Glycerol 3-phosphate + Hexadecanoyl-phosphate (n-C16:0) => 1-hexadecanoyl-sn-glycerol 3-phosphate + H+ + Phosphate  (cytosol)
   Genes: WP_014328020.1

33. 1-hexadecanoyl-sn-glycerol 3-phosphate O-acyltransferase (n-C16:0), EC 2.3.1.51
   1-hexadecanoyl-sn-glycerol 3-phosphate + Palmitoyl-ACP (n-C16:0ACP) => Acyl carrier protein + 1,2-dihexadecanoyl-sn-glycerol 3-phosphate  (cytosol)
   Genes: WP_014327071.1 or WP_014329551.1

34. CDP-diacylglycerol synthetase (n-C16:0), EC 2.7.7.41
   CTP + H+ + 1,2-dihexadecanoyl-sn-glycerol 3-phosphate => CDP-1,2-dihexadecanoylglycerol + Diphosphate  (cytosol)
   Genes: WP_014327148.1 or WP_014328198.1

35. Phosphatidylglycerol synthase (n-C16:0), EC 2.7.8.5
   CDP-1,2-dihexadecanoylglycerol + Glycerol 3-phosphate => CMP + H+ + Phosphatidylglycerophosphate (dihexadecanoyl, n-C16:0)  (cytosol)
   Genes: WP_037391120.1

36. Phosphatidylglycerol phosphate phosphatase (n-C16:0), EC 3.1.3.27
   H2O + Phosphatidylglycerophosphate (dihexadecanoyl, n-C16:0) => Phosphatidylglycerol (dihexadecanoyl, n-C16:0) + Phosphate  (cytosol)

37. Phosphatidylserine syntase (n-C16:0), EC 2.7.8.8
   CDP-1,2-dihexadecanoylglycerol + L-Serine => CMP + H+ + Phosphatidylserine (dihexadecanoyl, n-C16:0)  (cytosol)
   Genes: WP_014327814.1

38. Phosphatidylserine decarboxylase (n-C16:0), EC 4.1.1.65
   H+ + Phosphatidylserine (dihexadecanoyl, n-C16:0) => CO2 + Phosphatidylethanolamine (dihexadecanoyl, n-C16:0)  (cytosol)
   Genes: WP_014327813.1

39. Acyl-(acyl carrier protein):phosphate acyltransferase (C16:1)
   H+ + Cis-hexadec-9-enoyl-[acyl-carrier protein] (n-C16:1) + Phosphate => Acyl carrier protein + Hexadecanoyl-phosphate (n-C16:1)  (cytosol)
   Genes: WP_037391069.1 or (WP_003531676.1 and WP_037391069.1)

40. Acyl-phosphate:glycerol-3-phosphate acyltransferase (C16:1)
   Glycerol 3-phosphate + Hexadecanoyl-phosphate (n-C16:1) => 1-hexadec-9-enoyl-sn-glycerol 3-phosphate + H+ + Phosphate  (cytosol)
   Genes: WP_014328020.1

41. 1-hexadec-7-enoyl-sn-glycerol 3-phosphate O-acyltransferase (n-C16:1), EC 2.3.1.51
   1-hexadec-9-enoyl-sn-glycerol 3-phosphate + Cis-hexadec-9-enoyl-[acyl-carrier protein] (n-C16:1) => Acyl carrier protein + 1,2-dihexadec-9-enoyl-sn-glycerol 3-phosphate  (cytosol)
   Genes: WP_014327071.1

42. CDP-diacylglycerol synthetase (n-C16:1), EC 2.7.7.41
   CTP + H+ + 1,2-dihexadec-9-enoyl-sn-glycerol 3-phosphate => CDP-1,2-dihexadec-9-enoylglycerol + Diphosphate  (cytosol)
   Genes: WP_014327148.1 or WP_014328198.1

43. Phosphatidylglycerol synthase (n-C16:1), EC 2.7.8.5
   CDP-1,2-dihexadec-9-enoylglycerol + Glycerol 3-phosphate => CMP + H+ + Phosphatidylglycerophosphate (dihexadec-9-enoyl, n-C16:1)  (cytosol)
   Genes: WP_037391120.1

44. Phosphatidylglycerol phosphate phosphatase (n-C16:1), EC 3.1.3.27
   H2O + Phosphatidylglycerophosphate (dihexadec-9-enoyl, n-C16:1) => Phosphatidylglycerol (dihexadec-9-enoyl, n-C16:1) + Phosphate  (cytosol)

45. Phosphatidylserine syntase (n-C16:1), EC 2.7.8.8
   CDP-1,2-dihexadec-9-enoylglycerol + L-Serine => CMP + H+ + Phosphatidylserine (dihexadec-9-enoyl, n-C16:1)  (cytosol)

46. Phosphatidylserine decarboxylase (n-C16:1), EC 4.1.1.65
   H+ + Phosphatidylserine (dihexadec-9-enoyl, n-C16:1) => CO2 + Phosphatidylethanolamine (dihexadec-9enoyl, n-C16:1)  (cytosol)
   Genes: WP_014327813.1

47. Acyl-(acyl carrier protein):phosphate acyltransferase (C18:0)
   H+ + Octadecanoyl-ACP (n-C18:0ACP) + Phosphate => Acyl carrier protein + Octadecanoyl-phosphate (n-C18:0)  (cytosol)
   Genes: WP_037391069.1 or (WP_003531676.1 and WP_037391069.1)

48. Acyl-phosphate:glycerol-3-phosphate acyltransferase (C18:0)
   Glycerol 3-phosphate + Octadecanoyl-phosphate (n-C18:0) => 1-octadecanoyl-sn-glycerol 3-phosphate + H+ + Phosphate  (cytosol)
   Genes: WP_014328020.1

49. 1-octadecanoyl-sn-glycerol 3-phosphate O-acyltransferase (n-C18:0), EC 2.3.1.51
   1-octadecanoyl-sn-glycerol 3-phosphate + Octadecanoyl-ACP (n-C18:0ACP) => Acyl carrier protein + 1,2-dioctadecanoyl-sn-glycerol 3-phosphate  (cytosol)
   Genes: WP_014327071.1

50. CDP-diacylglycerol synthetase (n-C18:0), EC 2.7.7.41
   CTP + H+ + 1,2-dioctadecanoyl-sn-glycerol 3-phosphate => CDP-1,2-dioctadecanoylglycerol + Diphosphate  (cytosol)
   Genes: WP_014327148.1 or WP_014328198.1

51. Phosphatidylglycerol synthase (n-C18:0), EC 2.7.8.5
   CDP-1,2-dioctadecanoylglycerol + Glycerol 3-phosphate => CMP + H+ + Phosphatidylglycerophosphate (dioctadecanoyl, n-C18:0)  (cytosol)
   Genes: WP_037391120.1

52. Phosphatidylglycerol phosphate phosphatase (n-C18:0), EC 3.1.3.27
   H2O + Phosphatidylglycerophosphate (dioctadecanoyl, n-C18:0) => Phosphatidylglycerol (dioctadecanoyl, n-C18:0) + Phosphate  (cytosol)

53. Phosphatidylserine syntase (n-C18:0), EC 2.7.8.8
   CDP-1,2-dioctadecanoylglycerol + L-Serine => CMP + H+ + Phosphatidylserine (dioctadecanoyl, n-C18:0)  (cytosol)
   Genes: WP_014327814.1

54. Phosphatidylserine decarboxylase (n-C18:0), EC 4.1.1.65
   H+ + Phosphatidylserine (dioctadecanoyl, n-C18:0) => CO2 + Phosphatidylethanolamine (dioctadecanoyl, n-C18:0)  (cytosol)
   Genes: WP_014327813.1

55. Phosphatidate phosphatase (n-C18:0)
   H2O + 1,2-dioctadecanoyl-sn-glycerol 3-phosphate => 1,2-Diacyl-sn-glycerol (dioctadecanoyl, n-C18:0) + Phosphate  (cytosol)

56. Diacylglycerol kinase (n-C18:0)
   1,2-Diacyl-sn-glycerol (dioctadecanoyl, n-C18:0) + ATP => ADP + H+ + 1,2-dioctadecanoyl-sn-glycerol 3-phosphate  (cytosol)
   Genes: WP_080589572.1

57. Acyl-(acyl carrier protein):phosphate acyltransferase (C18:1)
   H+ + Cis-octadec-11-enoyl-[acyl-carrier protein] (n-C18:1) + Phosphate => Acyl carrier protein + Octadecanoyl-phosphate (n-C18:1)  (cytosol)
   Genes: WP_037391069.1 or (WP_003531676.1 and WP_037391069.1)

58. Acyl-phosphate:glycerol-3-phosphate acyltransferase (C18:1)
   Glycerol 3-phosphate + Octadecanoyl-phosphate (n-C18:1) => 1-octadec-11-enoyl-sn-glycerol 3-phosphate + H+ + Phosphate  (cytosol)
   Genes: WP_014328020.1

59. 1-octadec-7-enoyl-sn-glycerol 3-phosphate O-acyltransferase (n-C18:1), EC 2.3.1.51
   1-octadec-11-enoyl-sn-glycerol 3-phosphate + Cis-octadec-11-enoyl-[acyl-carrier protein] (n-C18:1) => Acyl carrier protein + 1,2-dioctadec-11-enoyl-sn-glycerol 3-phosphate  (cytosol)
   Genes: WP_014327071.1

60. CDP-diacylglycerol synthetase (n-C18:1), EC 2.7.7.41
   CTP + H+ + 1,2-dioctadec-11-enoyl-sn-glycerol 3-phosphate => CDP-1,2-dioctadec-11-enoylglycerol + Diphosphate  (cytosol)
   Genes: WP_014327148.1 or WP_014328198.1

61. Phosphatidylglycerol synthase (n-C18:1), EC 2.7.8.5
   CDP-1,2-dioctadec-11-enoylglycerol + Glycerol 3-phosphate => CMP + H+ + Phosphatidylglycerophosphate (dioctadec-11-enoyl, n-C18:1)  (cytosol)
   Genes: WP_037391120.1

62. Phosphatidylglycerol phosphate phosphatase (n-C18:1), EC 3.1.3.27
   H2O + Phosphatidylglycerophosphate (dioctadec-11-enoyl, n-C18:1) => Phosphatidylglycerol (dioctadec-11-enoyl, n-C18:1) + Phosphate  (cytosol)

63. Phosphatidylserine syntase (n-C18:1), EC 2.7.8.8
   CDP-1,2-dioctadec-11-enoylglycerol + L-Serine => CMP + H+ + Phosphatidylserine (dioctadec-11-enoyl, n-C18:1)  (cytosol)

64. Phosphatidylserine decarboxylase (n-C18:1), EC 4.1.1.65
   H+ + Phosphatidylserine (dioctadec-11-enoyl, n-C18:1) => CO2 + Phosphatidylethanolamine (dioctadec-11-enoyl, n-C18:1)  (cytosol)
   Genes: WP_014327813.1

65. Diacylglycerol kinase (n-C16:0), EC 2.7.1.107
   1,2-Diacyl-sn-glycerol (dihexadecanoyl, n-C16:0) + ATP => ADP + H+ + 1,2-dihexadecanoyl-sn-glycerol 3-phosphate  (cytosol)
   Genes: WP_080589572.1

66. Diacylglycerol kinase (n-C16:1)
   1,2-Diacyl-sn-glycerol (dihexadec-9-enoyl, n-C16:1) + ATP => ADP + H+ + 1,2-dihexadec-9-enoyl-sn-glycerol 3-phosphate  (cytosol)
   Genes: WP_080589572.1

67. Glycerophosphodiester phosphodiesterase (Glycerophosphocholine), EC 3.1.4.46
   Sn-Glycero-3-phosphocholine + H2O => Choline + Glycerol 3-phosphate + H+  (cytosol)
   Genes: WP_014327774.1 or WP_014328190.1

68. Glycerol-3-phosphate dehydrogenase (NAD), EC 1.1.1.94
   Glycerol 3-phosphate + Nicotinamide adenine dinucleotide <=> Dihydroxyacetone phosphate + H+ + Nicotinamide adenine dinucleotide - reduced  (cytosol)
   Genes: WP_014330125.1 or WP_080589699.1

69. Glycerol-3-phosphate dehydrogenase (NADP), EC 1.1.1.94
   Dihydroxyacetone phosphate + H+ + Nicotinamide adenine dinucleotide phosphate - reduced => Glycerol 3-phosphate + Nicotinamide adenine dinucleotide phosphate  (cytosol)
   Genes: WP_014330125.1

70. Glycerophosphodiester phosphodiesterase (Glycerophosphoserine), EC 3.1.4.46
   Glycerophosphoserine + H2O => Glycerol 3-phosphate + H+ + L-Serine  (cytosol)
   Genes: WP_014327774.1 or WP_014328190.1

71. Glycerophosphodiester phosphodiesterase (Glycerophosphoglycerol), EC 3.1.4.46
   Glycerophosphoglycerol + H2O => Glycerol + Glycerol 3-phosphate + H+  (cytosol)
   Genes: WP_014327774.1 or WP_014328190.1

72. Glycerophosphodiester phosphodiesterase (Glycerophosphoinositol), EC 3.1.4.44
   Sn-Glycero-3-phospho-1-inositol + H2O => Glycerol 3-phosphate + H+ + Myo-Inositol  (cytosol)
   Genes: WP_014327774.1 or WP_014328190.1

73. Lysophospholipase L2 (2-acylglycerophosphoethanolamine, n-C16:0), EC 3.1.1.5
   2-Acyl-sn-glycero-3-phosphoethanolamine (n-C16:0) + H2O => Sn-Glycero-3-phosphoethanolamine + H+ + Hexadecanoate (n-C16:0)  (cytosol)
   Genes: WP_014328976.1 or WP_014329789.1

74. Glycerophosphodiester phosphodiesterase (Glycerophosphoethanolamine), EC 3.1.4.46
   Sn-Glycero-3-phosphoethanolamine + H2O => Ethanolamine + Glycerol 3-phosphate + H+  (cytosol)
   Genes: WP_014327774.1 or WP_014328190.1

75. Lysophospholipase L2 (2-acylglycerophosphoethanolamine, n-C18:0), EC 3.1.1.5
   2-Acyl-sn-glycero-3-phosphoethanolamine (n-C18:0) + H2O => Sn-Glycero-3-phosphoethanolamine + H+ + Octadecanoate (n-C18:0)  (cytosol)
   Genes: WP_014328976.1 or WP_014329789.1

76. Phosphatidylglycerol phosphate phosphatase (periplasm, n-C14:0), EC 3.1.3.27
   H2O + Phosphatidylglycerophosphate (didodecanoyl, n-C12:0) => Phosphatidylglycerol (didodecanoyl, n-C12:0) + Phosphate  (periplasm)

77. Cardiolipin synthase (periplasmic, n-C12:0)
   2 Phosphatidylglycerol (didodecanoyl, n-C12:0) <=> Cardiolipin (tetradodecanoyl, n-C12:0) + Glycerol  (periplasm)
   Genes: WP_014327974.1 or WP_014328216.1

78. Cardiolipin hydrolase (periplasm, n-C12:0)
   Cardiolipin (tetradodecanoyl, n-C12:0) + H2O => H+ + 1,2-didodecanoyl-sn-glycerol 3-phosphate + Phosphatidylglycerol (didodecanoyl, n-C12:0)  (periplasm)

79. Phospholipase A2 (phosphatidate, n-C12:0) (periplasm), EC 3.1.1.4
   H2O + 1,2-didodecanoyl-sn-glycerol 3-phosphate => 1-dodecanoyl-sn-glycerol 3-phosphate + Dodecanoate (n-C12:0) + H+  (periplasm)

80. Lysophospholipase L1 (2-acylglycerophosphotidate, n-C12:0) (periplasm), EC 3.1.1.5
   1-dodecanoyl-sn-glycerol 3-phosphate + H2O => Dodecanoate (n-C12:0) + Glycerol 3-phosphate + H+  (periplasm)
   Genes: WP_041409435.1

81. Cardiolipin synthase (periplasmic, n-C14:0)
   2 Phosphatidylglycerol (ditetradecanoyl, n-C14:0) <=> Cardiolipin (tetratetradecanoyl, n-C14:0) + Glycerol  (periplasm)
   Genes: WP_014327974.1 or WP_014328216.1

82. Cardiolipin hydrolase (periplasm, n-C14:0)
   Cardiolipin (tetratetradecanoyl, n-C14:0) + H2O => H+ + 1,2-ditetradecanoyl-sn-glycerol 3-phosphate + Phosphatidylglycerol (ditetradecanoyl, n-C14:0)  (periplasm)

83. Phospholipase A2 (phosphatidate, n-C14:0) (periplasm), EC 3.1.1.4
   H2O + 1,2-ditetradecanoyl-sn-glycerol 3-phosphate => 1-tetradecanoyl-sn-glycerol 3-phosphate + H+ + Tetradecanoate (n-C14:0)  (periplasm)

84. Lysophospholipase L1 (2-acylglycerophosphotidate, n-C14:0) (periplasm), EC 3.1.1.5
   1-tetradecanoyl-sn-glycerol 3-phosphate + H2O => Glycerol 3-phosphate + H+ + Tetradecanoate (n-C14:0)  (periplasm)
   Genes: WP_041409435.1

85. Phospholipase A2 (phosphatidylglycerol, n-C14:0) (periplasm)
   H2O + Phosphatidylglycerol (ditetradecanoyl, n-C14:0) => 1-Acyl-sn-glycero-3-phosphoglycerol (n-C14:0) + H+ + Tetradecanoate (n-C14:0)  (periplasm)

86. Lysophospholipase L1 (2-acylglycerophosphoglycerol, n-C14:0) (periplasm)
   1-Acyl-sn-glycero-3-phosphoglycerol (n-C14:0) + H2O => Glycerophosphoglycerol + H+ + Tetradecanoate (n-C14:0)  (periplasm)
   Genes: WP_041409435.1

87. Cardiolipin synthase (periplasmic, n-C14:1)
   2 Phosphatidylglycerol (ditetradec-7-enoyl, n-C14:1) <=> Cardiolipin (tetratetradec-7-enoyl, n-C14:1) + Glycerol  (periplasm)
   Genes: WP_014327974.1 or WP_014328216.1

88. Cardiolipin hydrolase (periplasm, n-C14:1)
   Cardiolipin (tetratetradec-7-enoyl, n-C14:1) + H2O => H+ + 1,2-ditetradec-7-enoyl-sn-glycerol 3-phosphate + Phosphatidylglycerol (ditetradec-7-enoyl, n-C14:1)  (periplasm)

89. Phospholipase A2 (phosphatidate, n-C14:1) (periplasm), EC 3.1.1.4
   H2O + 1,2-ditetradec-7-enoyl-sn-glycerol 3-phosphate => 1-tetradec-7-enoyl-sn-glycerol 3-phosphate + H+ + Tetradecenoate (n-C14:1)  (periplasm)

90. Lysophospholipase L1 (2-acylglycerophosphotidate, n-C14:1) (periplasm), EC 3.1.1.5
   1-tetradec-7-enoyl-sn-glycerol 3-phosphate + H2O => Glycerol 3-phosphate + H+ + Tetradecenoate (n-C14:1)  (periplasm)
   Genes: WP_041409435.1

91. Cardiolipin synthase (periplasmic, n-C16:0)
   2 Phosphatidylglycerol (dihexadecanoyl, n-C16:0) <=> Cardiolipin (tetrahexadecanoyl, n-C16:0) + Glycerol  (periplasm)
   Genes: WP_014327974.1 or WP_014328216.1

92. Cardiolipin hydrolase (periplasm, n-C16:0)
   Cardiolipin (tetrahexadecanoyl, n-C16:0) + H2O => H+ + 1,2-dihexadecanoyl-sn-glycerol 3-phosphate + Phosphatidylglycerol (dihexadecanoyl, n-C16:0)  (periplasm)

93. Phosphatidate phosphatase (periplasmic, n-C16:0), EC 3.1.3.4
   H2O + 1,2-dihexadecanoyl-sn-glycerol 3-phosphate => 1,2-Diacyl-sn-glycerol (dihexadecanoyl, n-C16:0) + Phosphate  (periplasm)

94. Phospholipase A2 (phosphatidate, n-C16:0) (periplasm), EC 3.1.1.4
   H2O + 1,2-dihexadecanoyl-sn-glycerol 3-phosphate => 1-hexadecanoyl-sn-glycerol 3-phosphate + H+ + Hexadecanoate (n-C16:0)  (periplasm)

95. Lysophospholipase L1 (2-acylglycerophosphotidate, n-C16:0) (periplasm), EC 3.1.1.5
   1-hexadecanoyl-sn-glycerol 3-phosphate + H2O => Glycerol 3-phosphate + H+ + Hexadecanoate (n-C16:0)  (periplasm)
   Genes: WP_041409435.1

96. Cardiolipin synthase (periplasmic, n-C16:1)
   2 Phosphatidylglycerol (dihexadec-9-enoyl, n-C16:1) <=> Cardiolipin (tetrahexadec-9-enoyl, n-C16:1) + Glycerol  (periplasm)
   Genes: WP_014327974.1 or WP_014328216.1

97. Cardiolipin hydrolase (periplasm, n-C16:1)
   Cardiolipin (tetrahexadec-9-enoyl, n-C16:1) + H2O => H+ + 1,2-dihexadec-9-enoyl-sn-glycerol 3-phosphate + Phosphatidylglycerol (dihexadec-9-enoyl, n-C16:1)  (periplasm)

98. Phosphatidate phosphatase (periplasmic, n-C16:1)
   H2O + 1,2-dihexadec-9-enoyl-sn-glycerol 3-phosphate => 1,2-Diacyl-sn-glycerol (dihexadec-9-enoyl, n-C16:1) + Phosphate  (periplasm)

99. Phospholipase A2 (phosphatidate, n-C16:1) (periplasm)
   H2O + 1,2-dihexadec-9-enoyl-sn-glycerol 3-phosphate => 1-hexadec-9-enoyl-sn-glycerol 3-phosphate + H+ + Hexadecenoate (n-C16:1)  (periplasm)

100. Lysophospholipase L1 (2-acylglycerophosphotidate, n-C16:1) (periplasm)
   1-hexadec-9-enoyl-sn-glycerol 3-phosphate + H2O => Glycerol 3-phosphate + H+ + Hexadecenoate (n-C16:1)  (periplasm)
   Genes: WP_041409435.1

101. Cardiolipin synthase (periplasmic, n-C18:0)
   2 Phosphatidylglycerol (dioctadecanoyl, n-C18:0) <=> Cardiolipin (tetraoctadecanoyl, n-C18:0) + Glycerol  (periplasm)
   Genes: WP_014327974.1 or WP_014328216.1

102. Cardiolipin hydrolase (periplasm, n-C18:0)
   Cardiolipin (tetraoctadecanoyl, n-C18:0) + H2O => H+ + 1,2-dioctadecanoyl-sn-glycerol 3-phosphate + Phosphatidylglycerol (dioctadecanoyl, n-C18:0)  (periplasm)

103. Phospholipase A2 (phosphatidate, n-C18:0) (periplasm), EC 3.1.1.4
   H2O + 1,2-dioctadecanoyl-sn-glycerol 3-phosphate => 1-octadecanoyl-sn-glycerol 3-phosphate + H+ + Octadecanoate (n-C18:0)  (periplasm)

104. Lysophospholipase L1 (2-acylglycerophosphotidate, n-C18:0) (periplasm), EC 3.1.1.5
   1-octadecanoyl-sn-glycerol 3-phosphate + H2O => Glycerol 3-phosphate + H+ + Octadecanoate (n-C18:0)  (periplasm)
   Genes: WP_041409435.1

105. Cardiolipin synthase (periplasmic, n-C18:1)
   2 Phosphatidylglycerol (dioctadec-11-enoyl, n-C18:1) <=> Cardiolipin (tetraoctadec-11-enoyl, n-C18:1) + Glycerol  (periplasm)
   Genes: WP_014327974.1 or WP_014328216.1

106. Cardiolipin hydrolase (periplasm, n-C18:1)
   Cardiolipin (tetraoctadec-11-enoyl, n-C18:1) + H2O => H+ + 1,2-dioctadec-11-enoyl-sn-glycerol 3-phosphate + Phosphatidylglycerol (dioctadec-11-enoyl, n-C18:1)  (periplasm)

107. Phospholipase A2 (phosphatidate, n-C18:1) (periplasm)
   H2O + 1,2-dioctadec-11-enoyl-sn-glycerol 3-phosphate => 1-octadec-11-enoyl-sn-glycerol 3-phosphate + H+ + Octadecenoate (n-C18:1)  (periplasm)

108. Lysophospholipase L1 (2-acylglycerophosphotidate, n-C18:1) (periplasm)
   1-octadec-11-enoyl-sn-glycerol 3-phosphate + H2O => Glycerol 3-phosphate + H+ + Octadecenoate (n-C18:1)  (periplasm)
   Genes: WP_041409435.1

109. Phosphatidylglycerol phosphate phosphatase (periplasm, n-C14:0)
   H2O + Phosphatidylglycerophosphate (ditetradecanoyl, n-C14:0) => Phosphatidylglycerol (ditetradecanoyl, n-C14:0) + Phosphate  (periplasm)

110. Phosphatidylglycerol phosphate phosphatase (periplasm, n-C14:1)
   H2O + Phosphatidylglycerophosphate (ditetradec-7-enoyl, n-C14:1) => Phosphatidylglycerol (ditetradec-7-enoyl, n-C14:1) + Phosphate  (periplasm)

111. Phosphatidylglycerol phosphate phosphatase (periplasm, n-C16:0), EC 3.1.3.27
   H2O + Phosphatidylglycerophosphate (dihexadecanoyl, n-C16:0) => Phosphatidylglycerol (dihexadecanoyl, n-C16:0) + Phosphate  (periplasm)

112. Phosphatidylglycerol phosphate phosphatase (periplasm, n-C16:1), EC 3.1.3.27
   H2O + Phosphatidylglycerophosphate (dihexadec-9-enoyl, n-C16:1) => Phosphatidylglycerol (dihexadec-9-enoyl, n-C16:1) + Phosphate  (periplasm)

113. Phosphatidylglycerol phosphate phosphatase (periplasm, n-C18:0), EC 3.1.3.27
   H2O + Phosphatidylglycerophosphate (dioctadecanoyl, n-C18:0) => Phosphatidylglycerol (dioctadecanoyl, n-C18:0) + Phosphate  (periplasm)

114. Phosphatidylglycerol phosphate phosphatase (periplasm, n-C18:1), EC 3.1.3.27
   H2O + Phosphatidylglycerophosphate (dioctadec-11-enoyl, n-C18:1) => Phosphatidylglycerol (dioctadec-11-enoyl, n-C18:1) + Phosphate  (periplasm)

115. Phospholipase A1 (phosphatidylethanolamine, n-C16:0) (periplasm), EC 3.1.1.32
   H2O + Phosphatidylethanolamine (dihexadecanoyl, n-C16:0) => 2-Acyl-sn-glycero-3-phosphoethanolamine (n-C16:0) + H+ + Hexadecanoate (n-C16:0)  (periplasm)

116. Phospholipase A2 (phosphatidylethanolamine, n-C12:0) (periplasm)
   H2O + Phosphatidylethanolamine (didodecanoyl, n-C12:0) => 1-Acyl-sn-glycero-3-phosphoethanolamine (n-C12:0) + Dodecanoate (n-C12:0) + H+  (periplasm)

117. Lysophospholipase L1 (2-acylglycerophosphoethanolamine, n-C12:0) (periplasm)
   1-Acyl-sn-glycero-3-phosphoethanolamine (n-C12:0) + H2O => Dodecanoate (n-C12:0) + Sn-Glycero-3-phosphoethanolamine + H+  (periplasm)
   Genes: WP_041409435.1

118. Phospholipase A2 (phosphatidylethanolamine, n-C14:0) (periplasm)
   H2O + Phosphatidylethanolamine (ditetradecanoyl, n-C14:0) => 1-Acyl-sn-glycero-3-phosphoethanolamine (n-C14:0) + H+ + Tetradecanoate (n-C14:0)  (periplasm)

119. Lysophospholipase L1 (2-acylglycerophosphoethanolamine, n-C14:0) (periplasm)
   1-Acyl-sn-glycero-3-phosphoethanolamine (n-C14:0) + H2O => Sn-Glycero-3-phosphoethanolamine + H+ + Tetradecanoate (n-C14:0)  (periplasm)
   Genes: WP_041409435.1

120. Phospholipase A2 (phosphatidylethanolamine, n-C14:1) (periplasm)
   H2O + Phosphatidylethanolamine (ditetradec-7-enoyl, n-C14:1) => 1-Acyl-sn-glycero-3-phosphoethanolamine (n-C14:1) + H+ + Tetradecenoate (n-C14:1)  (periplasm)

121. Lysophospholipase L1 (2-acylglycerophosphoethanolamine, n-C14:1) (periplasm)
   1-Acyl-sn-glycero-3-phosphoethanolamine (n-C14:1) + H2O => Sn-Glycero-3-phosphoethanolamine + H+ + Tetradecenoate (n-C14:1)  (periplasm)
   Genes: WP_041409435.1

122. Phospholipase A2 (phosphatidylethanolamine, n-C16:1) (periplasm)
   H2O + Phosphatidylethanolamine (dihexadec-9enoyl, n-C16:1) => 1-Acyl-sn-glycero-3-phosphoethanolamine (n-C16:1) + H+ + Hexadecenoate (n-C16:1)  (periplasm)

123. Lysophospholipase L1 (2-acylglycerophosphoethanolamine, n-C16:1) (periplasm)
   1-Acyl-sn-glycero-3-phosphoethanolamine (n-C16:1) + H2O => Sn-Glycero-3-phosphoethanolamine + H+ + Hexadecenoate (n-C16:1)  (periplasm)
   Genes: WP_041409435.1

124. Phospholipase A2 (phosphatidylethanolamine, n-C18:0) (periplasm)
   H2O + Phosphatidylethanolamine (dioctadecanoyl, n-C18:0) => 1-Acyl-sn-glycero-3-phosphoethanolamine (n-C18:0) + H+ + Octadecanoate (n-C18:0)  (periplasm)

125. Lysophospholipase L1 (2-acylglycerophosphoethanolamine, n-C18:0) (periplasm)
   1-Acyl-sn-glycero-3-phosphoethanolamine (n-C18:0) + H2O => Sn-Glycero-3-phosphoethanolamine + H+ + Octadecanoate (n-C18:0)  (periplasm)
   Genes: WP_041409435.1

126. Phospholipase A2 (phosphatidylethanolamine, n-C18:1) (periplasm)
   H2O + Phosphatidylethanolamine (dioctadec-11-enoyl, n-C18:1) => 1-Acyl-sn-glycero-3-phosphoethanolamine (n-C18:1) + H+ + Octadecenoate (n-C18:1)  (periplasm)

127. Lysophospholipase L1 (2-acylglycerophosphoethanolamine, n-C18:1) (periplasm)
   1-Acyl-sn-glycero-3-phosphoethanolamine (n-C18:1) + H2O => Sn-Glycero-3-phosphoethanolamine + H+ + Octadecenoate (n-C18:1)  (periplasm)
   Genes: WP_041409435.1

Subsystem: Glycerophospholipid metabolism